AGORA2 Staphylococcus epidermidis NIH05001: Vitamin B6 metabolism
Organism: Staphylococcus epidermidis NIH05001
7 reactions and 10 genes.

1. 2-(Acetamidomethylene)succinate amidohydrolase (deaminating,decarboxylating) (2ACAMSUCCAH)
   2-(Acetamidomethylene)succinate + 2 H2O + H+ -> Acetate + CO2 + Ammonium + Succinic semialdehyde  (cytosol)
   Genes: EQW00_RS07275 [WP_001832789.1]

2. 4-Hydroxy-L-threonine synthase (4HTHRS), EC 4.2.3.1
   H2O + O-Phospho-4-hydroxy-L-threonine -> 4-Hydroxy-L-threonine + phosphate  (cytosol)
   Genes: thrC [WP_002456539.1] or HMPREF9973_RS09085

3. Erythronate 4-phosphate (4per) dehydrogenase (PERD), EC 1.1.1.290
   4-Phospho-D-erythronate + NAD+ <-> H+ + NADH + 2-Oxo-3-hydroxy-4-phosphobutanoate  (cytosol)
   Genes: 979221.3.2396_4.peg or 979221.3.2455_4.peg

4. Pyridoxine biosynthesis glutamine amidotransferase (PLPS), EC 2.4.2.-
   Glyceraldehyde 3-phosphate + L-glutamine + D-ribulose 5-phosphate(2-) -> L-glutamate + 3 H2O + H+ + phosphate + Pyridoxal 5-phosphate  (cytosol)
   Genes: HMPREF9973_RS00260 or HMPREF9973_RS00255

5. Pyridoxamine Kinase (PYDAMK), EC 2.7.1.35
   ATP + Pyridoxamine -> ADP + H+ + Pyridoxamine 5-phosphate  (cytosol)
   Genes: thrB [WP_002456538.1] or HMPREF9973_RS09090

6. Pyridoxal Kinase (PYDXK), EC 2.7.1.35
   ATP + Pyridoxal -> ADP + H+ + Pyridoxal 5-phosphate  (cytosol)
   Genes: 979221.3.2152_12.peg

7. Pyridoxine Kinase (PYDXNK), EC 2.7.1.35
   ATP + Pyridoxine -> ADP + H+ + Pyridoxine 5-phosphate  (cytosol)
   Genes: thrB [WP_002456538.1] or HMPREF9973_RS09090